One subsystem of KBase model GCF_000008545.1, a genome-scale metabolic model of Thermotoga maritima MSB8: 6 reactions and 3 genes.
The model file names no subsystems; reactions are grouped by the subsystem or pathway that their identifiers have in BiGG, VMH, KEGG or MetaCyc, so a group may be only a fragment of its pathway.

1. dTTP:alpha-D-glucose-1-phosphate thymidylyltransferase, EC 2.7.7.24
   Glucose-1-phosphate + TTP <-> PPi + dTDPglucose  (cytosol)
   Genes: TM0862
   KEGG R02328

2. dTDPglucose 4,6-hydro-lyase, EC 4.2.1.46
   dTDPglucose -> H2O + dTDP-4-oxo-6-deoxy-D-glucose  (cytosol)
   KEGG R06513

3. dTDP-4-dehydro-6-deoxy-D-glucose 3,5-epimerase, EC 5.1.3.13
   dTDP-4-oxo-6-deoxy-D-glucose -> dTDP-4-oxo-L-rhamnose  (cytosol)
   KEGG R06514

4. dTDP-6-deoxy-L-mannose:NADP+ 4-oxidoreductase, EC 1.1.1.133
   NADPH + H+ + dTDP-4-oxo-L-rhamnose -> NADP + dTDP-rhamnose  (cytosol)
   KEGG R02777

5. 1D-myo-Inositol 3-phosphate phosphohydrolase, EC 3.1.3.25
   H2O + Inositol 3-phosphate -> Phosphate + L-Inositol  (cytosol)
   Genes: TM1415
   KEGG R01187

6. ATP:D-glucose 6-phosphotransferase, EC 2.7.1.1, 2.7.1.2
   ATP + D-Glucose <-> ADP + H+ + D-glucose-6-phosphate  (cytosol)
   Genes: TM1469
   KEGG R00299

Genes: TM0862, TM1415, TM1469

Subsystem: Streptomycin biosynthesis